sitosterol degradation to androstenedione in an organism or community that the file does not name
Subsystem of GCA_000742135.1 (dienerlab/2026_strain_course), a genome-scale metabolic model of an organism or community that the file does not name. It holds 22 reactions and 6 genes.

1. Succinyl-CoA:acetyl-CoA C-acyltransferase, EC 2.3.1.16, 2.3.1.9
   CoA + 3-Oxoadipyl-CoA → Acetyl-CoA + Succinyl-CoA  (cytosol)
   Genes: KN046818_1_1928 or KN046818_1_1992 or KN046818_1_2152 or KN046818_1_3325 or KN046818_1_3876 or KN046818_1_4821
   KEGG R00829; MetaNetX MNXR94967

2. acetyl-CoA:propanoyl-CoA 2-C-acetyltransferase, EC 2.3.1.16, 2.3.1.9
   Acetyl-CoA + Propionyl-CoA ⇌ CoA + 2-Methylacetoacetyl-CoA  (cytosol)
   Genes: KN046818_1_1928 or KN046818_1_1992 or KN046818_1_2152 or KN046818_1_3325 or KN046818_1_3876 or KN046818_1_4821
   KEGG R00927; MetaNetX MNXR95195

3. butanoyl-CoA:acetyl-CoA C-butanoyltransferase, EC 2.3.1.16, 2.3.1.9
   Acetyl-CoA + Butyryl-CoA ⇌ CoA + 3-Oxohexanoyl-CoA  (cytosol)
   Genes: KN046818_1_1928 or KN046818_1_1992 or KN046818_1_2152 or KN046818_1_3325 or KN046818_1_3876 or KN046818_1_4821
   KEGG R01177; MetaNetX MNXR95196

4. Octanoyl-CoA:acetyl-CoA C-acyltransferase, EC 2.3.1.16, 2.3.1.9
   Acetyl-CoA + Octanoyl-CoA ⇌ CoA + 3-Oxodecanoyl-CoA  (cytosol)
   Genes: KN046818_1_1928 or KN046818_1_1992 or KN046818_1_2152 or KN046818_1_3325 or KN046818_1_3876 or KN046818_1_4821
   KEGG R03778; MetaNetX MNXR95198

5. myristoyl-CoA:acetylCoA C-myristoyltransferase, EC 2.3.1.16, 2.3.1.9
   Acetyl-CoA + Myristoyl-CoA ⇌ CoA + 3-Oxopalmitoyl-CoA  (cytosol)
   Genes: KN046818_1_1928 or KN046818_1_1992 or KN046818_1_2152 or KN046818_1_3325 or KN046818_1_3876 or KN046818_1_4821
   KEGG R03991; MetaNetX MNXR95203

6. Decanoyl-CoA:acetyl-CoA C-acyltransferase, EC 2.3.1.16, 2.3.1.9
   Acetyl-CoA + Decanoyl-CoA ⇌ CoA + 3-Oxododecanoyl-CoA  (cytosol)
   Genes: KN046818_1_1928 or KN046818_1_1992 or KN046818_1_2152 or KN046818_1_3325 or KN046818_1_3876 or KN046818_1_4821
   KEGG R04742; MetaNetX MNXR95200

7. Hexanoyl-CoA:acetyl-CoA C-acyltransferase, EC 2.3.1.16, 2.3.1.9
   Acetyl-CoA + Hexanoyl-CoA ⇌ CoA + 3-Oxooctanoyl-CoA  (cytosol)
   Genes: KN046818_1_1928 or KN046818_1_1992 or KN046818_1_2152 or KN046818_1_3325 or KN046818_1_3876 or KN046818_1_4821
   KEGG R04747; MetaNetX MNXR109092

8. rxn03796, EC 2.3.1.16, 2.3.1.9
   CoA + Benzoyl acetyl-CoA ⇌ H+ + Acetyl-CoA + Benzoyl-CoA  (cytosol)
   Genes: KN046818_1_1928 or KN046818_1_1992 or KN046818_1_2152 or KN046818_1_3325 or KN046818_1_3876 or KN046818_1_4821
   KEGG R05506; MetaNetX MNXR109642

9. Acyl-CoA:acetyl-CoA C-acyltransferase, EC 2.3.1.16, 2.3.1.9
   Acetyl-CoA + Acyl-CoA ⇌ CoA + 3-Oxoacyl-CoA  (cytosol)
   Genes: KN046818_1_1928 or KN046818_1_1992 or KN046818_1_2152 or KN046818_1_3325 or KN046818_1_3876 or KN046818_1_4821
   KEGG R00391; MetaNetX MNXR100928

10. Lauroyl-CoA:acetyl-CoA C-acyltransferase, EC 2.3.1.16, 2.3.1.9
   Acetyl-CoA + Lauroyl-CoA ⇌ CoA + 3-Oxotetradecanoyl-CoA  (cytosol)
   Genes: KN046818_1_1928 or KN046818_1_1992 or KN046818_1_2152 or KN046818_1_3325 or KN046818_1_3876 or KN046818_1_4821
   KEGG R03858; MetaNetX MNXR95201

11. rxn07681, EC 2.3.1.16, 2.3.1.9
   Acetyl-CoA + OPC6-CoA ⇌ CoA + 3-Oxo-OPC8-CoA  (cytosol)
   Genes: KN046818_1_1928 or KN046818_1_1992 or KN046818_1_2152 or KN046818_1_3325 or KN046818_1_3876 or KN046818_1_4821
   KEGG R07891; MetaNetX MNXR111474

12. rxn07685, EC 2.3.1.16, 2.3.1.9
   Acetyl-CoA + OPC4-CoA ⇌ CoA + 3-Oxo-OPC6-CoA  (cytosol)
   Genes: KN046818_1_1928 or KN046818_1_1992 or KN046818_1_2152 or KN046818_1_3325 or KN046818_1_3876 or KN046818_1_4821
   KEGG R07895; MetaNetX MNXR111478

13. rxn07689, EC 2.3.1.16, 2.3.1.9
   Acetyl-CoA + (+)-7-Isojasmonic acid CoA ⇌ CoA + 3-Oxo-OPC4-CoA  (cytosol)
   Genes: KN046818_1_1928 or KN046818_1_1992 or KN046818_1_2152 or KN046818_1_3325 or KN046818_1_3876 or KN046818_1_4821
   KEGG R07899; MetaNetX MNXR111482

14. rxn07727, EC 2.3.1.16, 2.3.1.9
   Acetyl-CoA + (4Z,7Z,10Z,13Z,16Z,19Z)-Docosahexaenoyl-CoA ⇌ CoA + (6Z,9Z,12Z,15Z,18Z,21Z)-3-Oxotetracosahexa-6,9,12,15,18,21-enoyl-CoA  (cytosol)
   Genes: KN046818_1_1928 or KN046818_1_1992 or KN046818_1_2152 or KN046818_1_3325 or KN046818_1_3876 or KN046818_1_4821
   KEGG R07937; MetaNetX MNXR111520

15. rxn07743, EC 2.3.1.16, 2.3.1.9
   Acetyl-CoA + (4Z,7Z,10Z,13Z,16Z)-Docosapentaenoyl-CoA ⇌ CoA + (6Z,9Z,12Z,15Z,18Z)-3-Oxotetracosapenta-6,9,12,15,18-enoyl-CoA  (cytosol)
   Genes: KN046818_1_1928 or KN046818_1_1992 or KN046818_1_2152 or KN046818_1_3325 or KN046818_1_3876 or KN046818_1_4821
   KEGG R07953; MetaNetX MNXR111536

16. 7-methyl-3-oxo-6-octenoyl-CoA:acetyl-CoA C-acyltransferase, EC 2.3.1.16, 2.3.1.9
   CoA + 7-Methyl-3-oxo-6-octenoyl-CoA ⇌ Acetyl-CoA + 5-Methylhex-4-enoyl-CoA  (cytosol)
   Genes: KN046818_1_1928 or KN046818_1_1992 or KN046818_1_2152 or KN046818_1_3325 or KN046818_1_3876 or KN046818_1_4821
   KEGG R08091; MetaNetX MNXR111670

17. 3-methylcrotonyl-CoA:acetyl-CoA C-acyltransferase, EC 2.3.1.16, 2.3.1.9
   CoA + 5-Methyl-3-oxo-4-hexenoyl-CoA ⇌ H+ + Acetyl-CoA + Dimethylacryloyl-CoA  (cytosol)
   Genes: KN046818_1_1928 or KN046818_1_1992 or KN046818_1_2152 or KN046818_1_3325 or KN046818_1_3876 or KN046818_1_4821
   KEGG R08095; MetaNetX MNXR111674

18. 3-ketoacyl-CoA thiolase, EC 2.3.1.16, 2.3.1.9
   CoA + 3-Oxostearoyl-CoA → H+ + Acetyl-CoA + Palmitoyl-CoA  (cytosol)
   Genes: KN046818_1_1928 or KN046818_1_1992 or KN046818_1_2152 or KN046818_1_3325 or KN046818_1_3876 or KN046818_1_4821

19. 3alpha,7alpha,12alpha-trihydroxy-5beta-cholanoyl-CoA:propanoyl-CoA C-acyltransferase, EC 2.3.1.176
   Propionyl-CoA + Choloyl-CoA ⇌ CoA + 3alpha,7alpha,12alpha-Trihydroxy-5beta-24-oxocholestanoyl-CoA  (cytosol)
   Genes: KN046818_1_1928 or KN046818_1_1992 or KN046818_1_3325 or KN046818_1_4821
   KEGG R03719; MetaNetX MNXR108369

20. acetyl-CoA C-acyltransferase, putative / 3-ketoacyl-CoA thiolase, putative, EC 2.3.1.16, 2.3.1.9
   CoA + 3alpha,7alpha-Dihydroxy-5beta-24-oxocholestanoyl-CoA → Propionyl-CoA + Chenodeoxyglycocholoyl-CoA  (cytosol)
   Genes: KN046818_1_1928 or KN046818_1_1992 or KN046818_1_2152 or KN046818_1_3325 or KN046818_1_3876 or KN046818_1_4821

21. 4,8,12-Trimethyltridecanoyl-CoA:propanoyl-CoA C2-4,8,12-trimethyltridecanoyltransferase, EC 2.3.1.176
   Propionyl-CoA + 4,8,12-Trimethyltridecanoyl-CoA ⇌ CoA + 3-Oxopristanoyl-CoA  (cytosol)
   Genes: KN046818_1_1928 or KN046818_1_1992 or KN046818_1_3325 or KN046818_1_4821
   KEGG R05330; MetaNetX MNXR109488

22. Propanoyl-CoA:acetyl-CoA C-acyltransferase, EC 2.3.1.176
   Propionyl-CoA + Chenodeoxycholoyl-CoA ⇌ CoA + 3alpha,7alpha-Dihydroxy-5beta-24-oxocholestanoyl-CoA  (cytosol)
   Genes: KN046818_1_1928 or KN046818_1_1992 or KN046818_1_3325 or KN046818_1_4821
   KEGG R04811; MetaNetX MNXR109135

Genes: KN046818_1_1928, KN046818_1_1992, KN046818_1_2152, KN046818_1_3325, KN046818_1_3876, KN046818_1_4821